Keratan sulfate biosynthesis in Homo sapiens
Subsystem of blankName (saracardoso/Metabolic_Models), a genome-scale metabolic model of Homo sapiens. It holds 59 reactions and 22 genes.

- CMP-N-acetylneuraminate + l2fn2m2masn => CMP + H+ + keratan sulfate I biosynthesis, precursor 1 in the Golgi apparatus. MAR07335 (EC 2.4.99.6), encoded by ST3GAL4 or ST3GAL3.
- keratan sulfate I biosynthesis, precursor 1 + UDP-N-acetylglucosamine => H+ + keratan sulfate I biosynthesis, precursor 2 + UDP in the Golgi apparatus. MAR07336, encoded by B3GNT7 or B3GNT2 or B4GAT1 or QTGAL or B3GNT4 or B3GNT8 or B3GNT3.
- keratan sulfate I biosynthesis, precursor 2 + UDP-galactose => H+ + keratan sulfate I biosynthesis, precursor 3 + UDP in the Golgi apparatus. MAR07337, encoded by B4GALT1 or B4GALT2 or B4GALT5 or B4GALT3.
- keratan sulfate I biosynthesis, precursor 3 + UDP-N-acetylglucosamine => H+ + keratan sulfate I biosynthesis, precursor 4 + UDP in the Golgi apparatus. MAR07338, encoded by B3GNT7 or B3GNT2 or B4GAT1 or QTGAL or B3GNT4 or B3GNT8 or B3GNT3.
- keratan sulfate I biosynthesis, precursor 4 + PAPS => H+ + keratan sulfate I biosynthesis, precursor 5 + PAP in the Golgi apparatus. MAR07339 (EC 2.8.2.-), encoded by CHST5 or CHST4 or CHST2 or CHST6.
- keratan sulfate I biosynthesis, precursor 5 + UDP-galactose => H+ + keratan sulfate I biosynthesis, precursor 6 + UDP in the Golgi apparatus. MAR07340, encoded by B4GALT1 or B4GALT2 or B4GALT5 or B4GALT3.
- keratan sulfate I biosynthesis, precursor 6 + UDP-N-acetylglucosamine => H+ + keratan sulfate I biosynthesis, precursor 7 + UDP in the Golgi apparatus. MAR07341, encoded by B3GNT7 or B3GNT2 or B4GAT1 or QTGAL or B3GNT4 or B3GNT8 or B3GNT3.
- keratan sulfate I biosynthesis, precursor 7 + PAPS => H+ + keratan sulfate I biosynthesis, precursor 8 + PAP in the Golgi apparatus. MAR07342 (EC 2.8.2.-), encoded by CHST5 or CHST4 or CHST2 or CHST6.
- keratan sulfate I biosynthesis, precursor 8 + UDP-galactose => H+ + keratan sulfate I biosynthesis, precursor 9 + UDP in the Golgi apparatus. MAR07343, encoded by B4GALT1 or B4GALT2 or B4GALT5 or B4GALT3.
- keratan sulfate I biosynthesis, precursor 9 + UDP-N-acetylglucosamine => H+ + keratan sulfate I biosynthesis, precursor 10 + UDP in the Golgi apparatus. MAR07344, encoded by B3GNT7 or B3GNT2 or B4GAT1 or QTGAL or B3GNT4 or B3GNT8 or B3GNT3.
- keratan sulfate I biosynthesis, precursor 10 + PAPS => H+ + keratan sulfate I biosynthesis, precursor 11 + PAP in the Golgi apparatus. MAR07345 (EC 2.8.2.-), encoded by CHST5 or CHST4 or CHST2 or CHST6.
- keratan sulfate I biosynthesis, precursor 11 + UDP-galactose => H+ + keratan sulfate I biosynthesis, precursor 12 + UDP in the Golgi apparatus. MAR07346, encoded by B4GALT1 or B4GALT2 or B4GALT5 or B4GALT3.
- keratan sulfate I biosynthesis, precursor 12 + UDP-N-acetylglucosamine => H+ + keratan sulfate I biosynthesis, precursor 13 + UDP in the Golgi apparatus. MAR07347, encoded by B3GNT7 or B3GNT2 or B4GAT1 or QTGAL or B3GNT4 or B3GNT8 or B3GNT3.
- keratan sulfate I biosynthesis, precursor 13 + PAPS => H+ + keratan sulfate I biosynthesis, precursor 14 + PAP in the Golgi apparatus. MAR07348 (EC 2.8.2.-), encoded by CHST5 or CHST4 or CHST2 or CHST6.
- keratan sulfate I biosynthesis, precursor 14 + UDP-galactose => H+ + keratan sulfate I biosynthesis, precursor 15 + UDP in the Golgi apparatus. MAR07349, encoded by B4GALT1 or B4GALT2 or B4GALT5 or B4GALT3.
- keratan sulfate I biosynthesis, precursor 15 + UDP-N-acetylglucosamine => H+ + keratan sulfate I biosynthesis, precursor 16 + UDP in the Golgi apparatus. MAR07350, encoded by B3GNT7 or B3GNT2 or B4GAT1 or QTGAL or B3GNT4 or B3GNT8 or B3GNT3.
- keratan sulfate I biosynthesis, precursor 16 + PAPS => H+ + keratan sulfate I biosynthesis, precursor 17 + PAP in the Golgi apparatus. MAR07351 (EC 2.8.2.-), encoded by CHST5 or CHST4 or CHST2 or CHST6.
- keratan sulfate I biosynthesis, precursor 17 + UDP-galactose => H+ + keratan sulfate I biosynthesis, precursor 18 + UDP in the Golgi apparatus. MAR07352, encoded by B4GALT1 or B4GALT2 or B4GALT5 or B4GALT3.
- keratan sulfate I biosynthesis, precursor 18 + UDP-N-acetylglucosamine => H+ + keratan sulfate I biosynthesis, precursor 19 + UDP in the Golgi apparatus. MAR07353, encoded by B3GNT7 or B3GNT2 or B4GAT1 or QTGAL or B3GNT4 or B3GNT8 or B3GNT3.
- keratan sulfate I biosynthesis, precursor 19 + PAPS => H+ + keratan sulfate I biosynthesis, precursor 20 + PAP in the Golgi apparatus. MAR07354 (EC 2.8.2.-), encoded by CHST5 or CHST4 or CHST2 or CHST6.
- keratan sulfate I biosynthesis, precursor 20 + UDP-galactose => H+ + keratan sulfate I biosynthesis, precursor 21 + UDP in the Golgi apparatus. MAR07355, encoded by B4GALT1 or B4GALT2 or B4GALT5 or B4GALT3.
- keratan sulfate I biosynthesis, precursor 21 + UDP-N-acetylglucosamine => H+ + keratan sulfate I biosynthesis, precursor 22 + UDP in the Golgi apparatus. MAR07356, encoded by B3GNT7 or B3GNT2 or B4GAT1 or QTGAL or B3GNT4 or B3GNT8 or B3GNT3.
- keratan sulfate I biosynthesis, precursor 22 + PAPS => H+ + keratan sulfate I biosynthesis, precursor 23 + PAP in the Golgi apparatus. MAR07357 (EC 2.8.2.-), encoded by CHST5 or CHST4 or CHST2 or CHST6.
- keratan sulfate I biosynthesis, precursor 23 + UDP-galactose => H+ + keratan sulfate I biosynthesis, precursor 24 + UDP in the Golgi apparatus. MAR07358, encoded by B4GALT1 or B4GALT2 or B4GALT5 or B4GALT3.
- keratan sulfate I biosynthesis, precursor 24 + UDP-N-acetylglucosamine => H+ + keratan sulfate I biosynthesis, precursor 25 + UDP in the Golgi apparatus. MAR07359, encoded by B3GNT7 or B3GNT2 or B4GAT1 or QTGAL or B3GNT4 or B3GNT8 or B3GNT3.
- keratan sulfate I biosynthesis, precursor 25 + PAPS => H+ + keratan sulfate I biosynthesis, precursor 26 + PAP in the Golgi apparatus. MAR07360 (EC 2.8.2.-), encoded by CHST5 or CHST4 or CHST2 or CHST6.
- keratan sulfate I biosynthesis, precursor 26 + UDP-galactose => H+ + keratan sulfate I biosynthesis, precursor 27 + UDP in the Golgi apparatus. MAR07361, encoded by B4GALT1 or B4GALT2 or B4GALT5 or B4GALT3.
- keratan sulfate I biosynthesis, precursor 27 + UDP-N-acetylglucosamine => H+ + keratan sulfate I biosynthesis, precursor 28 + UDP in the Golgi apparatus. MAR07362, encoded by B3GNT7 or B3GNT2 or B4GAT1 or QTGAL or B3GNT4 or B3GNT8 or B3GNT3.
- keratan sulfate I biosynthesis, precursor 28 + PAPS => H+ + keratan sulfate I biosynthesis, precursor 29 + PAP in the Golgi apparatus. MAR07363 (EC 2.8.2.-), encoded by CHST5 or CHST4 or CHST2 or CHST6.
- keratan sulfate I biosynthesis, precursor 29 + UDP-galactose => H+ + keratan sulfate I biosynthesis, precursor 30 + UDP in the Golgi apparatus. MAR07364, encoded by B4GALT1 or B4GALT2 or B4GALT5 or B4GALT3.
- keratan sulfate I biosynthesis, precursor 30 + UDP-N-acetylglucosamine => H+ + keratan sulfate I biosynthesis, precursor 31 + UDP in the Golgi apparatus. MAR07365, encoded by B3GNT7 or B3GNT2 or B4GAT1 or QTGAL or B3GNT4 or B3GNT8 or B3GNT3.
- keratan sulfate I biosynthesis, precursor 31 + PAPS => H+ + keratan sulfate I biosynthesis, precursor 32 + PAP in the Golgi apparatus. MAR07366 (EC 2.8.2.-), encoded by CHST5 or CHST4 or CHST2 or CHST6.
- keratan sulfate I biosynthesis, precursor 32 + UDP-galactose => H+ + keratan sulfate I biosynthesis, precursor 33 + UDP in the Golgi apparatus. MAR07367, encoded by B4GALT1 or B4GALT2 or B4GALT5 or B4GALT3.
- keratan sulfate I biosynthesis, precursor 33 + UDP-N-acetylglucosamine => H+ + keratan sulfate I biosynthesis, precursor 34 + UDP in the Golgi apparatus. MAR07368, encoded by B3GNT7 or B3GNT2 or B4GAT1 or QTGAL or B3GNT4 or B3GNT8 or B3GNT3.
- keratan sulfate I biosynthesis, precursor 34 + PAPS => H+ + keratan sulfate I biosynthesis, precursor 35 + PAP in the Golgi apparatus. MAR07369 (EC 2.8.2.-), encoded by CHST5 or CHST4 or CHST2 or CHST6.
- keratan sulfate I biosynthesis, precursor 35 + UDP-galactose => H+ + keratan sulfate I biosynthesis, precursor 36 + UDP in the Golgi apparatus. MAR07370, encoded by B4GALT1 or B4GALT2 or B4GALT5 or B4GALT3.
- keratan sulfate I biosynthesis, precursor 36 + PAPS => H+ + keratan sulfate I + PAP in the Golgi apparatus. MAR07371 (EC 2.8.2.17, 2.8.2.21), encoded by CHST3 or CHST7 or CHST1.
- CMP-N-acetylneuraminate + core 2 => CMP + H+ + keratan sulfate II biosynthesis, precursor 1 in the Golgi apparatus. MAR07442 (EC 2.4.99.4), encoded by ST3GAL1 or ST3GAL4 or ST3GAL2.
- keratan sulfate II biosynthesis, precursor 1 + UDP-galactose => H+ + keratan sulfate II biosynthesis, precursor 2 + UDP in the Golgi apparatus. MAR07443, encoded by B4GALT1 or B4GALT2 or B4GALT5 or B4GALT3.
- keratan sulfate II biosynthesis, precursor 2 + UDP-N-acetylglucosamine => H+ + keratan sulfate II biosynthesis, precursor 3 + UDP in the Golgi apparatus. MAR07444, encoded by B3GNT7 or B3GNT2 or B4GAT1 or QTGAL or B3GNT4 or B3GNT8 or B3GNT3.
- keratan sulfate II biosynthesis, precursor 3 + UDP-galactose => H+ + keratan sulfate II biosynthesis, precursor 4 + UDP in the Golgi apparatus. MAR07445, encoded by B4GALT1 or B4GALT2 or B4GALT5 or B4GALT3.
- keratan sulfate II biosynthesis, precursor 4 + UDP-N-acetylglucosamine => H+ + keratan sulfate II biosynthesis, precursor 5 + UDP in the Golgi apparatus. MAR07446, encoded by B3GNT7 or B3GNT2 or B4GAT1 or QTGAL or B3GNT4 or B3GNT8 or B3GNT3.
- keratan sulfate II biosynthesis, precursor 5 + PAPS => H+ + keratan sulfate II biosynthesis, precursor 6 + PAP in the Golgi apparatus. MAR07447 (EC 2.8.2.-), encoded by CHST5 or CHST4 or CHST2 or CHST6.
- keratan sulfate II biosynthesis, precursor 6 + UDP-galactose => H+ + keratan sulfate II biosynthesis, precursor 7 + UDP in the Golgi apparatus. MAR07448, encoded by B4GALT1 or B4GALT2 or B4GALT5 or B4GALT3.
- keratan sulfate II biosynthesis, precursor 7 + UDP-N-acetylglucosamine => H+ + keratan sulfate II biosynthesis, precursor 8 + UDP in the Golgi apparatus. MAR07449, encoded by B3GNT7 or B3GNT2 or B4GAT1 or QTGAL or B3GNT4 or B3GNT8 or B3GNT3.
- keratan sulfate II biosynthesis, precursor 8 + PAPS => H+ + keratan sulfate II biosynthesis, precursor 9 + PAP in the Golgi apparatus. MAR07450 (EC 2.8.2.-), encoded by CHST5 or CHST4 or CHST2 or CHST6.
- keratan sulfate II biosynthesis, precursor 9 + UDP-galactose => H+ + keratan sulfate II biosynthesis, precursor 10 + UDP in the Golgi apparatus. MAR07451, encoded by B4GALT1 or B4GALT2 or B4GALT5 or B4GALT3.
- keratan sulfate II biosynthesis, precursor 10 + PAPS => H+ + keratan sulfate II (core 2-linked) + PAP in the Golgi apparatus. MAR07452 (EC 2.8.2.17, 2.8.2.21), encoded by CHST3 or CHST7 or CHST1.
- core 4 + 2 UDP-galactose => 2 H+ + keratan sulfate II (core 4-linked), biosynthesis, precursor 1 + 2 UDP in the Golgi apparatus. MAR07471, encoded by B4GALT1 or B4GALT2 or B4GALT5 or B4GALT3.
- CMP-N-acetylneuraminate + keratan sulfate II (core 4-linked), biosynthesis, precursor 1 => CMP + H+ + keratan sulfate II (core 4-linked), biosynthesis, precursor 2 in the Golgi apparatus. MAR07472 (EC 2.4.99.4), encoded by ST3GAL1 or ST3GAL4 or ST3GAL2.
- keratan sulfate II (core 4-linked), biosynthesis, precursor 2 + UDP-N-acetylglucosamine => H+ + keratan sulfate II (core 4-linked), biosynthesis, precursor 3 + UDP in the Golgi apparatus. MAR07473, encoded by B3GNT7 or B3GNT2 or B4GAT1 or QTGAL or B3GNT4 or B3GNT8 or B3GNT3.
- keratan sulfate II (core 4-linked), biosynthesis, precursor 3 + UDP-galactose => H+ + keratan sulfate II (core 4-linked), biosynthesis, precursor 4 + UDP in the Golgi apparatus. MAR07474, encoded by B4GALT1 or B4GALT2 or B4GALT5 or B4GALT3.
- keratan sulfate II (core 4-linked), biosynthesis, precursor 4 + UDP-N-acetylglucosamine => H+ + keratan sulfate II (core 4-linked), biosynthesis, precursor 5 + UDP in the Golgi apparatus. MAR07475, encoded by B3GNT7 or B3GNT2 or B4GAT1 or QTGAL or B3GNT4 or B3GNT8 or B3GNT3.
- keratan sulfate II (core 4-linked), biosynthesis, precursor 5 + PAPS => H+ + keratan sulfate II (core 4-linked), biosynthesis, precursor 6 + PAP in the Golgi apparatus. MAR07476 (EC 2.8.2.-), encoded by CHST5 or CHST4 or CHST2 or CHST6.
- keratan sulfate II (core 4-linked), biosynthesis, precursor 6 + UDP-galactose => H+ + keratan sulfate II (core 4-linked), biosynthesis, precursor 7 + UDP in the Golgi apparatus. MAR07477, encoded by B4GALT1 or B4GALT2 or B4GALT5 or B4GALT3.
- keratan sulfate II (core 4-linked), biosynthesis, precursor 7 + UDP-N-acetylglucosamine => H+ + keratan sulfate II (core 4-linked), biosynthesis, precursor 8 + UDP in the Golgi apparatus. MAR07478, encoded by B3GNT7 or B3GNT2 or B4GAT1 or QTGAL or B3GNT4 or B3GNT8 or B3GNT3.
- keratan sulfate II (core 4-linked), biosynthesis, precursor 8 + PAPS => H+ + keratan sulfate II (core 4-linked), biosynthesis, precursor 9 + PAP in the Golgi apparatus. MAR07479 (EC 2.8.2.-), encoded by CHST5 or CHST4 or CHST2 or CHST6.
- keratan sulfate II (core 4-linked), biosynthesis, precursor 9 + UDP-galactose => H+ + keratan sulfate II (core 4-linked), biosynthesis, precursor 10 + UDP in the Golgi apparatus. MAR07480, encoded by B4GALT1 or B4GALT2 or B4GALT5 or B4GALT3.
- keratan sulfate II (core 4-linked), biosynthesis, precursor 10 + PAPS => H+ + keratan sulfate II (core 4-linked) + PAP in the Golgi apparatus. MAR07481 (EC 2.8.2.17, 2.8.2.21), encoded by CHST3 or CHST7 or CHST1.

Genes: ST3GAL4, ST3GAL3, B3GNT7, B3GNT2, B4GAT1, QTGAL, B3GNT4, B3GNT8, B3GNT3, B4GALT1, B4GALT2, B4GALT5, B4GALT3, CHST5, CHST4, CHST2, CHST6, CHST3, CHST7, CHST1, ST3GAL1, ST3GAL2